Valine, leucine and isoleucine degradation - Citrobacter sp. Y3
KEGG pathway ciy00280
Organism: Citrobacter sp. Y3 (Prokaryotes > Bacteria > Enterobacteria > Citrobacter)
The steps and any description are KEGG's general ones. This genome's genes are matched to them by orthology.
Only part of this genome's gene assignments is listed here.
Class: Metabolism > Amino acid metabolism

Reactions
L-Leucine <=> 4-Methyl-2-oxopentanoate. L-Leucine + 2-Oxoglutarate <=> 4-Methyl-2-oxopentanoate + L-Glutamate (R01090, EC 2.6.1.42). Catalysed by branched-chain amino acid aminotransferase: ilvE (HAP28_25020).
Enzyme N6-(dihydrolipoyl)lysine => Enzyme N6-(lipoyl)lysine. Enzyme N6-(dihydrolipoyl)lysine + NAD+ <=> Enzyme N6-(lipoyl)lysine + NADH + H+ (R07618, EC 1.8.1.4). Catalysed by dihydrolipoyl dehydrogenase: lpdA (HAP28_05560).
(S)-3-Hydroxy-3-methylglutaryl-CoA => Acetoacetate. (S)-3-Hydroxy-3-methylglutaryl-CoA <=> Acetyl-CoA + Acetoacetate (R01360, EC 4.1.3.4). Catalysed by hydroxymethylglutaryl-CoA lyase: HAP28_21630.
(R)-Methylmalonyl-CoA <=> Succinyl-CoA (R00833, EC 5.4.99.2). Catalysed by methylmalonyl-CoA mutase: scpA (HAP28_08430).
2-Methylbut-2-enoyl-CoA => (2S,3S)-3-Hydroxy-2-methylbutanoyl-CoA. (2S,3S)-3-Hydroxy-2-methylbutanoyl-CoA <=> 2-Methylbut-2-enoyl-CoA + H2O (R04204, EC 4.2.1.17). Catalysed by 3-hydroxyacyl-CoA dehydrogenase / enoyl-CoA hydratase / 3-hydroxybutyryl-CoA epimerase: fadJ (HAP28_17610); 3-hydroxyacyl-CoA dehydrogenase / enoyl-CoA hydratase / 3-hydroxybutyryl-CoA epimerase / enoyl-CoA isomerase: fadB (HAP28_24640).
(2S,3S)-3-Hydroxy-2-methylbutanoyl-CoA <=> 2-Methylacetoacetyl-CoA. (2S,3S)-3-Hydroxy-2-methylbutanoyl-CoA + NAD+ <=> 2-Methylacetoacetyl-CoA + NADH + H+ (R04203, EC 1.1.1.35). Catalysed by 3-hydroxyacyl-CoA dehydrogenase / enoyl-CoA hydratase / 3-hydroxybutyryl-CoA epimerase: fadJ; 3-hydroxyacyl-CoA dehydrogenase / enoyl-CoA hydratase / 3-hydroxybutyryl-CoA epimerase / enoyl-CoA isomerase: fadB.
2-Methylacetoacetyl-CoA => Propanoyl-CoA + Acetyl-CoA. Propanoyl-CoA + Acetyl-CoA <=> CoA + 2-Methylacetoacetyl-CoA (R00927, EC 2.3.1.16). Catalysed by acetyl-CoA acyltransferase: fadI (HAP28_17615), fadA (HAP28_24645).
Acetyl-CoA <=> Acetoacetyl-CoA. 2 Acetyl-CoA <=> CoA + Acetoacetyl-CoA (R00238, EC 2.3.1.16). Catalysed by acetyl-CoA acyltransferase: fadI, fadA.
2-Methylprop-2-enoyl-CoA => (S)-3-Hydroxyisobutyryl-CoA. 2-Methylprop-2-enoyl-CoA + H2O <=> (S)-3-Hydroxyisobutyryl-CoA (R04224, EC 4.2.1.17). Catalysed by 3-hydroxyacyl-CoA dehydrogenase / enoyl-CoA hydratase / 3-hydroxybutyryl-CoA epimerase: fadJ; 3-hydroxyacyl-CoA dehydrogenase / enoyl-CoA hydratase / 3-hydroxybutyryl-CoA epimerase / enoyl-CoA isomerase: fadB.
3-Methylcrotonyl-CoA <=> 3-Hydroxyisovaleryl-CoA. 3-Hydroxyisovaleryl-CoA <=> 3-Methylcrotonyl-CoA + H2O (R04137, EC 4.2.1.17). Catalysed by 3-hydroxyacyl-CoA dehydrogenase / enoyl-CoA hydratase / 3-hydroxybutyryl-CoA epimerase: fadJ; 3-hydroxyacyl-CoA dehydrogenase / enoyl-CoA hydratase / 3-hydroxybutyryl-CoA epimerase / enoyl-CoA isomerase: fadB.
L-Valine <=> 3-Methyl-2-oxobutanoic acid. L-Valine + 2-Oxoglutarate <=> 3-Methyl-2-oxobutanoic acid + L-Glutamate (R01214, EC 2.6.1.42). Catalysed by branched-chain amino acid aminotransferase: ilvE.
L-Isoleucine <=> (S)-3-Methyl-2-oxopentanoic acid. L-Isoleucine + 2-Oxoglutarate <=> (S)-3-Methyl-2-oxopentanoic acid + L-Glutamate (R02199, EC 2.6.1.42). Catalysed by branched-chain amino acid aminotransferase: ilvE.
L-3-Aminoisobutanoate <=> (S)-Methylmalonate semialdehyde. L-3-Aminoisobutanoate + 2-Oxoglutarate <=> (S)-Methylmalonate semialdehyde + L-Glutamate (R04188, EC 2.6.1.22). Catalysed by 4-aminobutyrate aminotransferase / (S)-3-amino-2-methylpropionate transaminase / 5-aminovalerate transaminase: gabT (HAP28_19705).
